Fatty acid activation in an organism or community that the file does not name
Subsystem of G2R10 (sirno/niche_expansion_data), a genome-scale metabolic model of an organism or community that the file does not name. It holds 3 reactions and 2 genes.
The model file names no subsystems; reactions are grouped by the subsystem or pathway that their identifiers have in BiGG, VMH, KEGG or MetaCyc, so a group may be only a fragment of its pathway.

reaction | equation | compartment | EC | gene rule | PMID
FACOAL160: Fatty acid  CoA ligase  hexadecanoate | ATP + CoA + Hexadecanoate (n-C16:0) => AMP + Palmitoyl-CoA (n-C16:0CoA) + Diphosphate | cytosol | 6.2.1.3 | SEED_fig_6666666_304743_peg_2280 or SEED_fig_6666666_304743_peg_3604 | -
FACOAL161: Fatty acid  CoA ligase  hexadecenoate | ATP + CoA + Hexadecenoate (n-C16:1) => AMP + Hexadecenoyl-CoA (n-C16:1CoA) + Diphosphate | cytosol | - | SEED_fig_6666666_304743_peg_3604 | -
FACOAL181: Fatty acid  CoA ligase  octadecenoate | ATP + CoA + Octadecenoate (n-C18:1) => AMP + Octadecenoyl-CoA (n-C18:1CoA) + Diphosphate | cytosol | - | SEED_fig_6666666_304743_peg_3604 | -

Genes: SEED_fig_6666666_304743_peg_2280, SEED_fig_6666666_304743_peg_3604